Glycerophospholipid metabolism in Blautia nov ERR1022435 (part 1 of 2)
Subsystem of AGORA2 Blautia nov ERR1022435, a genome-scale metabolic model of Blautia nov ERR1022435, version 2.01. It holds 165 reactions and 24 genes.

- 14-methyl-hexa-decanoyl-ACP + Coenzyme A <-> acyl carrier protein + fa12coa,Anteiso-C17:0 CoA Anteisoheptadecanoyl-CoA in the cytosol. 14-methyl-hexa-decanoyl-ACP[acyl-carrier-protein] transferase (EC 2.3.1.180), encoded by ERR1022435.contigs.RAST.CDS.264.
- 2-methylbutanoyl-CoA(4-) + acyl carrier protein <-> 2-methylbutanoyl-ACP,2-methylbutyryl-ACP + Coenzyme A in the cytosol. 2-methylbutanoyl-CoA[acyl-carrier-protein] transferase (EC 2.3.1.180), encoded by ERR1022435.contigs.RAST.CDS.264.
- 12-methyl-tetra-decanoyl-ACP + Coenzyme A <-> acyl carrier protein + fa4coa,Anteiso-C15:0 CoA Anteisopentadecanoyl-CoA in the cytosol. 12-methyl-tetra-decanoyl-ACP[acyl-carrier-protein] transferase (EC 2.3.1.180), encoded by ERR1022435.contigs.RAST.CDS.264.
- acyl carrier protein + isobutyryl-CoA(4-) <-> 2-methylpropionyl-ACP,isobutyryl-ACP + Coenzyme A in the cytosol. 2-methylpropionyl-CoA[acyl-carrier-protein] transferase (EC 2.3.1.180), encoded by ERR1022435.contigs.RAST.CDS.264.
- 14-methyl-pentadecanoyl-ACP + Coenzyme A <-> acyl carrier protein + fa6coa,Iso-C16:0 CoA Isohexadecanoyl-CoA in the cytosol. 14-methyl-pentadecanoyl-ACP[acyl-carrier-protein] transferase (EC 2.3.1.180), encoded by ERR1022435.contigs.RAST.CDS.264.
- 15-methyl-hexa-decanoyl-ACP + Coenzyme A <-> acyl carrier protein + fa11coa, Iso-C17:0 CoA Isoheptadecanoyl-CoA in the cytosol. 15-methyl-hexa-decanoyl-ACP[acyl-carrier-protein] transferase (EC 2.3.1.180), encoded by ERR1022435.contigs.RAST.CDS.264.
- 13-methyl-tetra-decanoyl-ACP + Coenzyme A <-> acyl carrier protein + fa3coa,Iso-C15:0 CoA Isopentadecanoyl-CoA in the cytosol. 13-methyl-tetra-decanoyl-ACP[acyl-carrier-protein] transferase (EC 2.3.1.180), encoded by ERR1022435.contigs.RAST.CDS.264.
- 12-methyl-tridecanoyl-ACP + Coenzyme A <-> acyl carrier protein + fa1coa,Iso-C14:0 CoA Isotetradecanoyl-CoA in the cytosol. 12-methyl-tridecanoyl-ACP[acyl-carrier-protein] transferase (EC 2.3.1.180), encoded by ERR1022435.contigs.RAST.CDS.264.
- acyl carrier protein + Isovaleryl-CoA <-> 3-methylbutanoyl-ACP,isovaleryl-ACP + Coenzyme A in the cytosol. 3-methylbutanoyl-CoA[acyl-carrier-protein] transferase (EC 2.3.1.180), encoded by ERR1022435.contigs.RAST.CDS.264.
- Coenzyme A + Palmitoyl-ACP (n-C16:0ACP) <-> acyl carrier protein + Palmitoyl-CoA (n-C16:0CoA) in the cytosol. hexadecanoyl-ACP[acyl-carrier-protein] transferase (EC 2.3.1.180), encoded by ERR1022435.contigs.RAST.CDS.264.
- Coenzyme A + Octadecanoyl-ACP (n-C18:0ACP) <-> acyl carrier protein + Stearoyl-CoA (n-C18:0CoA) in the cytosol. stearyl-ACP[acyl-carrier-protein] transferase (EC 2.3.1.180), encoded by ERR1022435.contigs.RAST.CDS.264.
- Coenzyme A + Myristoyl-ACP (n-C14:0ACP) <-> acyl carrier protein + Tetradecanoyl-CoA (n-C14:0CoA) in the cytosol. tetradecanoyl-ACP[acyl-carrier-protein] transferase (EC 2.3.1.180), encoded by ERR1022435.contigs.RAST.CDS.264.
- 1-tetradecanoyl-sn-glycerol 3-phosphate + Tetradecanoyl-CoA (n-C14:0CoA) -> Coenzyme A + 1,2-ditetradecanoyl-sn-glycerol 3-phosphate in the cytosol. myristoyl-1-acylglycerol-3-phosphate O-acyltransferase (EC 2.3.1.51), encoded by ERR1022435.contigs.RAST.CDS.1752 or ERR1022435.contigs.RAST.CDS.3382.
- CTP + proton + 1,2-ditetradecanoyl-sn-glycerol 3-phosphate -> CDP-1,2-ditetradecanoylglycerol + Diphosphate in the cytosol. CDP-diacylglycerol synthetase (n-C14:0) (EC 2.7.7.41), encoded by ERR1022435.contigs.RAST.CDS.2078.
- CDP-1,2-ditetradecanoylglycerol + Glycerol 3-phosphate -> CMP + proton + Phosphatidylglycerophosphate (ditetradecanoyl, n-C14:0) in the cytosol. Phosphatidylglycerol synthase (n-C14:0) (EC 2.7.8.5), encoded by ERR1022435.contigs.RAST.CDS.1134 or ERR1022435.contigs.RAST.CDS.3747 or ERR1022435.contigs.RAST.CDS.300.
- Water + Phosphatidylglycerophosphate (ditetradecanoyl, n-C14:0) -> Phosphatidylglycerol (ditetradecanoyl, n-C14:0) + hydrogenphosphate in the cytosol. phosphatidylglycerol phosphate phosphatase (n-C14:0) (EC 3.1.3.27), encoded by ERR1022435.contigs.RAST.CDS.751.
- 2 Phosphatidylglycerol (ditetradecanoyl, n-C14:0) <-> cardiolipin (tetratetradecanoyl, n-C14:0) + Glycerol in the cytosol. myristoyl-cardiolipin synthase (EC 2.7.8.-), encoded by ERR1022435.contigs.RAST.CDS.1982 or ERR1022435.contigs.RAST.CDS.3003 or ERR1022435.contigs.RAST.CDS.3760 or ERR1022435.contigs.RAST.CDS.295.
- 2 Phosphatidylglycerol (dihexadecanoyl, n-C16:0) <-> cardiolipin (tetrahexadecanoyl, n-C16:0) + Glycerol in the cytosol. palmitoyl-cardiolipin synthase (EC 2.7.8.-), encoded by ERR1022435.contigs.RAST.CDS.3003 or ERR1022435.contigs.RAST.CDS.1982 or ERR1022435.contigs.RAST.CDS.295 or ERR1022435.contigs.RAST.CDS.3760.
- 2 Phosphatidylglycerol (dioctadecanoyl, n-C18:0) <-> cardiolipin (tetraoctadecanoyl, n-C18:0) + Glycerol in the cytosol. stearoyl-cardiolipin synthase (EC 2.7.8.-), encoded by ERR1022435.contigs.RAST.CDS.295 or ERR1022435.contigs.RAST.CDS.3760 or ERR1022435.contigs.RAST.CDS.3003 or ERR1022435.contigs.RAST.CDS.1982.
- 2 Phosphatidylglycerol (12-methyl-tetradecanoyl, anteiso-C15) <-> cardiolipin (12-methyl-tetradecanoyl, anteiso-C15) + Glycerol in the cytosol. anteisopentadecanoyl-cardiolipin synthase (EC 2.7.8.-), encoded by ERR1022435.contigs.RAST.CDS.1982 or ERR1022435.contigs.RAST.CDS.3003 or ERR1022435.contigs.RAST.CDS.295 or ERR1022435.contigs.RAST.CDS.3760.
- 2 Phosphatidylglycerol (14-methyl-hexadecanoyl, anteiso-C17) <-> cardiolipin (14-methyl-hexadecanoyl, anteiso-C17) + Glycerol in the cytosol. anteisoheptadecanoyl-cardiolipin synthase (EC 2.7.8.-), encoded by ERR1022435.contigs.RAST.CDS.295 or ERR1022435.contigs.RAST.CDS.3760 or ERR1022435.contigs.RAST.CDS.1982 or ERR1022435.contigs.RAST.CDS.3003.
- 2 Phosphatidylglycerol (12-methyltridecanoyl, iso-C14) <-> cardiolipin (12-methyl-tridecanoyl, iso-C14) + Glycerol in the cytosol. isotetradecanoyl-cardiolipin synthase (EC 2.7.8.-), encoded by ERR1022435.contigs.RAST.CDS.295 or ERR1022435.contigs.RAST.CDS.3760 or ERR1022435.contigs.RAST.CDS.1982 or ERR1022435.contigs.RAST.CDS.3003.
- 2 Phosphatidylglycerol (13-methyltetradecanoyl, iso-C15) <-> cardiolipin (13-methyl-tetradecanoyl, iso-C15) + Glycerol in the cytosol. isopentadecanoyl-cardiolipin synthase (EC 2.7.8.-), encoded by ERR1022435.contigs.RAST.CDS.1982 or ERR1022435.contigs.RAST.CDS.3003 or ERR1022435.contigs.RAST.CDS.3760 or ERR1022435.contigs.RAST.CDS.295.
- 2 Phosphatidylglycerol (14-methylpentadecanoyl, iso-C16) <-> cardiolipin (14-methyl-pentadecanoyl, iso-C16) + Glycerol in the cytosol. isohexadecanoyl-cardiolipin synthase (EC 2.7.8.-), encoded by ERR1022435.contigs.RAST.CDS.3003 or ERR1022435.contigs.RAST.CDS.1982 or ERR1022435.contigs.RAST.CDS.3760 or ERR1022435.contigs.RAST.CDS.295.
- 2 Phosphatidylglycerol (15-methyl-hexadecanoyl, iso-C17) <-> cardiolipin (15-methyl-hexadecanoyl, iso-C17) + Glycerol in the cytosol. isoheptadecanoyl-cardiolipin synthase (EC 2.7.8.-), encoded by ERR1022435.contigs.RAST.CDS.3760 or ERR1022435.contigs.RAST.CDS.295 or ERR1022435.contigs.RAST.CDS.3003 or ERR1022435.contigs.RAST.CDS.1982.
- Glycerol + Nicotinamide adenine dinucleotide -> glycerone + proton + Nicotinamide adenine dinucleotide - reduced in the cytosol. Glycerol dehydrogenase (EC 1.1.1.6), encoded by ERR1022435.contigs.RAST.CDS.212.
- ATP + Glycerol -> ADP + Glycerol 3-phosphate + proton in the cytosol. Glycerol Kinase (EC 2.7.1.30), encoded by ERR1022435.contigs.RAST.CDS.3652.
- Dodecanoyl-ACP (n-C12:0ACP) + Glycerol 3-phosphate -> 1-acyl-sn-glycerol 3-phosphate(2-) + acyl carrier protein in the cytosol. glycerol-3-phosphate acyltransferase (C12:0) (EC 2.3.1.15), encoded by ERR1022435.contigs.RAST.CDS.3695 and ERR1022435.contigs.RAST.CDS.2141.
- 1-acyl-sn-glycerol 3-phosphate(2-) + Dodecanoyl-ACP (n-C12:0ACP) -> acyl carrier protein + 1,2-didodecanoyl-sn-glycerol 3-phosphate in the cytosol. 1-tetradecanoyl-sn-glycerol 3-phosphate O-acyltransferase (n-C12:0) (EC 2.3.1.51), encoded by ERR1022435.contigs.RAST.CDS.1752 or ERR1022435.contigs.RAST.CDS.3382.
- CTP + proton + 1,2-didodecanoyl-sn-glycerol 3-phosphate -> CDP-1,2-didodecanoylglycerol + Diphosphate in the cytosol. CDP-diacylglycerol synthetase (n-C12:0) (EC 2.7.7.41), encoded by ERR1022435.contigs.RAST.CDS.2078.
- CDP-1,2-didodecanoylglycerol + Glycerol 3-phosphate -> CMP + proton + Phosphatidylglycerophosphate (didodecanoyl, n-C12:0) in the cytosol. Phosphatidylglycerol synthase (n-C12:0) (EC 2.7.8.5), encoded by ERR1022435.contigs.RAST.CDS.1134 or ERR1022435.contigs.RAST.CDS.3747 or ERR1022435.contigs.RAST.CDS.300.
- Water + Phosphatidylglycerophosphate (didodecanoyl, n-C12:0) -> Phosphatidylglycerol (didodecanoyl, n-C12:0) + hydrogenphosphate in the cytosol. phosphatidylglycerol phosphate phosphatase (n-C14:0) (EC 3.1.3.27), encoded by ERR1022435.contigs.RAST.CDS.751.
- CDP-1,2-didodecanoylglycerol + L-serine -> CMP + proton + phosphatidylserine (didodecanoyl, n-C12:0) in the cytosol. Phosphatidylserine syntase (n-C12:0) (EC 2.7.8.8), encoded by ERR1022435.contigs.RAST.CDS.3184.
- proton + phosphatidylserine (didodecanoyl, n-C12:0) -> Carbon dioxide + phosphatidylethanolamine (didodecanoyl, n-C12:0) in the cytosol. Phosphatidylserine decarboxylase (n-C12:0) (EC 4.1.1.65), encoded by ERR1022435.contigs.RAST.CDS.3185.
- 1-acyl-sn-glycerol 3-phosphate(2-) + Water -> laurate + Glycerol 3-phosphate + proton in the cytosol. Lysophospholipase L1 (2-acylglycerophosphotidate, n-C12:0) (EC 3.1.1.5), encoded by ERR1022435.contigs.RAST.CDS.982 or ERR1022435.contigs.RAST.CDS.2506.
- Glycerol 3-phosphate + Myristoyl-ACP (n-C14:0ACP) -> 1-tetradecanoyl-sn-glycerol 3-phosphate + acyl carrier protein in the cytosol. glycerol-3-phosphate acyltransferase (C14:0) (EC 2.3.1.15), encoded by ERR1022435.contigs.RAST.CDS.3695 and ERR1022435.contigs.RAST.CDS.2141.
- 1-tetradecanoyl-sn-glycerol 3-phosphate + Myristoyl-ACP (n-C14:0ACP) -> acyl carrier protein + 1,2-ditetradecanoyl-sn-glycerol 3-phosphate in the cytosol. 1-tetradecanoyl-sn-glycerol 3-phosphate O-acyltransferase (n-C14:0) (EC 2.3.1.51), encoded by ERR1022435.contigs.RAST.CDS.1752 or ERR1022435.contigs.RAST.CDS.3382.
- 1-tetradecanoyl-sn-glycerol 3-phosphate + Water -> Glycerol 3-phosphate + proton + tetradecanoate (n-C14:0) in the cytosol. Lysophospholipase L1 (2-acylglycerophosphotidate, n-C14:0) (EC 3.1.1.5), encoded by ERR1022435.contigs.RAST.CDS.982 or ERR1022435.contigs.RAST.CDS.2506.
- Glycerol 3-phosphate + cis-tetradec-7-enoyl-[acyl-carrier protein] (n-C14:1) -> 1-tetradec-7-enoyl-sn-glycerol 3-phosphate + acyl carrier protein in the cytosol. glycerol-3-phosphate acyltransferase (C14:1) (EC 2.3.1.15), encoded by ERR1022435.contigs.RAST.CDS.3695 and ERR1022435.contigs.RAST.CDS.2141.
- 1-tetradec-7-enoyl-sn-glycerol 3-phosphate + cis-tetradec-7-enoyl-[acyl-carrier protein] (n-C14:1) -> acyl carrier protein + 1,2-ditetradec-7-enoyl-sn-glycerol 3-phosphate in the cytosol. 1-tetradec-7-enoyl-sn-glycerol 3-phosphate O-acyltransferase (n-C14:1) (EC 2.3.1.51), encoded by ERR1022435.contigs.RAST.CDS.1752 or ERR1022435.contigs.RAST.CDS.3382.
- CTP + proton + 1,2-ditetradec-7-enoyl-sn-glycerol 3-phosphate -> CDP-1,2-ditetradec-7-enoylglycerol + Diphosphate in the cytosol. CDP-diacylglycerol synthetase (n-C14:1) (EC 2.7.7.41), encoded by ERR1022435.contigs.RAST.CDS.2078.
- CDP-1,2-ditetradec-7-enoylglycerol + Glycerol 3-phosphate -> CMP + proton + Phosphatidylglycerophosphate (ditetradec-7-enoyl, n-C14:1) in the cytosol. Phosphatidylglycerol synthase (n-C14:1) (EC 2.7.8.5), encoded by ERR1022435.contigs.RAST.CDS.1134 or ERR1022435.contigs.RAST.CDS.3747 or ERR1022435.contigs.RAST.CDS.300.
- Water + Phosphatidylglycerophosphate (ditetradec-7-enoyl, n-C14:1) -> Phosphatidylglycerol (ditetradec-7-enoyl, n-C14:1) + hydrogenphosphate in the cytosol. phosphatidylglycerol phosphate phosphatase (n-C14:1) (EC 3.1.3.27), encoded by ERR1022435.contigs.RAST.CDS.751.
- CDP-1,2-ditetradec-7-enoylglycerol + L-serine -> CMP + proton + phosphatidylserine (ditetradec-7-enoyl, n-C14:1) in the cytosol. Phosphatidylserine syntase (n-C14:1) (EC 2.7.8.8), encoded by ERR1022435.contigs.RAST.CDS.3184.
- proton + phosphatidylserine (ditetradec-7-enoyl, n-C14:1) -> Carbon dioxide + phosphatidylethanolamine (ditetradec-7-enoyl, n-C14:1) in the cytosol. Phosphatidylserine decarboxylase (n-C14:1) (EC 4.1.1.65), encoded by ERR1022435.contigs.RAST.CDS.3185.
- 1-tetradec-7-enoyl-sn-glycerol 3-phosphate + Water -> Glycerol 3-phosphate + proton + tetradecenoate (n-C14:1) in the cytosol. Lysophospholipase L1 (2-acylglycerophosphotidate, n-C14:1) (EC 3.1.1.5), encoded by ERR1022435.contigs.RAST.CDS.982 or ERR1022435.contigs.RAST.CDS.2506.
- Glycerol 3-phosphate + Palmitoyl-ACP (n-C16:0ACP) -> 1-hexadecanoyl-sn-glycerol 3-phosphate + acyl carrier protein in the cytosol. glycerol-3-phosphate acyltransferase (C16:0) (EC 2.3.1.15), encoded by ERR1022435.contigs.RAST.CDS.3695 and ERR1022435.contigs.RAST.CDS.2141.
- 1-hexadecanoyl-sn-glycerol 3-phosphate + Palmitoyl-CoA (n-C16:0CoA) -> Coenzyme A + 1,2-dihexadecanoyl-sn-glycerol 3-phosphate in the cytosol. palmitoyl-1-acylglycerol-3-phosphate O-acyltransferase (EC 2.3.1.51), encoded by ERR1022435.contigs.RAST.CDS.3382 or ERR1022435.contigs.RAST.CDS.1752.
- CTP + proton + 1,2-dihexadecanoyl-sn-glycerol 3-phosphate -> CDP-1,2-dihexadecanoylglycerol + Diphosphate in the cytosol. CDP-diacylglycerol synthetase (n-C16:0) (EC 2.7.7.41), encoded by ERR1022435.contigs.RAST.CDS.2078.
- CDP-1,2-dihexadecanoylglycerol + Glycerol 3-phosphate -> CMP + proton + Phosphatidylglycerophosphate (dihexadecanoyl, n-C16:0) in the cytosol. Phosphatidylglycerol synthase (n-C16:0) (EC 2.7.8.5), encoded by ERR1022435.contigs.RAST.CDS.3747 or ERR1022435.contigs.RAST.CDS.300 or ERR1022435.contigs.RAST.CDS.1134.
- Water + Phosphatidylglycerophosphate (dihexadecanoyl, n-C16:0) -> Phosphatidylglycerol (dihexadecanoyl, n-C16:0) + hydrogenphosphate in the cytosol. phosphatidylglycerol phosphate phosphatase (n-C16:0) (EC 3.1.3.27), encoded by ERR1022435.contigs.RAST.CDS.751.
- CDP-1,2-dihexadecanoylglycerol + L-serine -> CMP + proton + phosphatidylserine (dihexadecanoyl, n-C16:0) in the cytosol. Phosphatidylserine syntase (n-C16:0) (EC 2.7.8.8), encoded by ERR1022435.contigs.RAST.CDS.3184.
- proton + phosphatidylserine (dihexadecanoyl, n-C16:0) -> Carbon dioxide + phosphatidylethanolamine (dihexadecanoyl, n-C16:0) in the cytosol. Phosphatidylserine decarboxylase (n-C16:0) (EC 4.1.1.65), encoded by ERR1022435.contigs.RAST.CDS.3185.
- 1-hexadecanoyl-sn-glycerol 3-phosphate + Palmitoyl-ACP (n-C16:0ACP) -> acyl carrier protein + 1,2-dihexadecanoyl-sn-glycerol 3-phosphate in the cytosol. 1-hexadecanoyl-sn-glycerol 3-phosphate O-acyltransferase (n-C16:0) (EC 2.3.1.51), encoded by ERR1022435.contigs.RAST.CDS.3382 or ERR1022435.contigs.RAST.CDS.1752.
- 1-hexadecanoyl-sn-glycerol 3-phosphate + Water -> Glycerol 3-phosphate + proton + Hexadecanoate (n-C16:0) in the cytosol. Lysophospholipase L1 (2-acylglycerophosphotidate, n-C16:0) (EC 3.1.1.5), encoded by ERR1022435.contigs.RAST.CDS.982 or ERR1022435.contigs.RAST.CDS.2506.
- Glycerol 3-phosphate + cis-hexadec-9-enoyl-[acyl-carrier protein] (n-C16:1) -> 1-hexadec-9-enoyl-sn-glycerol 3-phosphate + acyl carrier protein in the cytosol. glycerol-3-phosphate acyltransferase (C16:1) (EC 2.3.1.15), encoded by ERR1022435.contigs.RAST.CDS.2141 and ERR1022435.contigs.RAST.CDS.3695.
- 1-hexadec-9-enoyl-sn-glycerol 3-phosphate + cis-hexadec-9-enoyl-[acyl-carrier protein] (n-C16:1) -> acyl carrier protein + 1,2-dihexadec-9-enoyl-sn-glycerol 3-phosphate in the cytosol. 1-hexadec-7-enoyl-sn-glycerol 3-phosphate O-acyltransferase (n-C16:1) (EC 2.3.1.51), encoded by ERR1022435.contigs.RAST.CDS.3382 or ERR1022435.contigs.RAST.CDS.1752.
- CTP + proton + 1,2-dihexadec-9-enoyl-sn-glycerol 3-phosphate -> CDP-1,2-dihexadec-9-enoylglycerol + Diphosphate in the cytosol. CDP-diacylglycerol synthetase (n-C16:1) (EC 2.7.7.41), encoded by ERR1022435.contigs.RAST.CDS.2078.
- CDP-1,2-dihexadec-9-enoylglycerol + Glycerol 3-phosphate -> CMP + proton + Phosphatidylglycerophosphate (dihexadec-9-enoyl, n-C16:1) in the cytosol. Phosphatidylglycerol synthase (n-C16:1) (EC 2.7.8.5), encoded by ERR1022435.contigs.RAST.CDS.1134 or ERR1022435.contigs.RAST.CDS.300 or ERR1022435.contigs.RAST.CDS.3747.
- Water + Phosphatidylglycerophosphate (dihexadec-9-enoyl, n-C16:1) -> Phosphatidylglycerol (dihexadec-9-enoyl, n-C16:1) + hydrogenphosphate in the cytosol. phosphatidylglycerol phosphate phosphatase (n-C16:1) (EC 3.1.3.27), encoded by ERR1022435.contigs.RAST.CDS.751.
- CDP-1,2-dihexadec-9-enoylglycerol + L-serine -> CMP + proton + phosphatidylserine (dihexadec-9-enoyl, n-C16:1) in the cytosol. Phosphatidylserine syntase (n-C16:1) (EC 2.7.8.8), encoded by ERR1022435.contigs.RAST.CDS.3184.
- proton + phosphatidylserine (dihexadec-9-enoyl, n-C16:1) -> Carbon dioxide + phosphatidylethanolamine (dihexadec-9enoyl, n-C16:1) in the cytosol. Phosphatidylserine decarboxylase (n-C16:1) (EC 4.1.1.65), encoded by ERR1022435.contigs.RAST.CDS.3185.
- 1-hexadec-9-enoyl-sn-glycerol 3-phosphate + Water -> Glycerol 3-phosphate + proton + Hexadecenoate (n-C16:1) in the cytosol. Lysophospholipase L1 (2-acylglycerophosphotidate, n-C16:1) (EC 3.1.1.5), encoded by ERR1022435.contigs.RAST.CDS.982 or ERR1022435.contigs.RAST.CDS.2506.
- Glycerol 3-phosphate + Octadecanoyl-ACP (n-C18:0ACP) -> 1-octadecanoyl-sn-glycerol 3-phosphate + acyl carrier protein in the cytosol. glycerol-3-phosphate acyltransferase (C18:0) (EC 2.3.1.15), encoded by ERR1022435.contigs.RAST.CDS.3695 and ERR1022435.contigs.RAST.CDS.2141.
- 1-octadecanoyl-sn-glycerol 3-phosphate + Stearoyl-CoA (n-C18:0CoA) -> Coenzyme A + 1,2-dioctadecanoyl-sn-glycerol 3-phosphate in the cytosol. stearoyl-1-acylglycerol-3-phosphate O-acyltransferase (EC 2.3.1.51), encoded by ERR1022435.contigs.RAST.CDS.3382 or ERR1022435.contigs.RAST.CDS.1752.
- CTP + proton + 1,2-dioctadecanoyl-sn-glycerol 3-phosphate -> CDP-1,2-dioctadecanoylglycerol + Diphosphate in the cytosol. CDP-diacylglycerol synthetase (n-C18:0) (EC 2.7.7.41), encoded by ERR1022435.contigs.RAST.CDS.2078.
- CDP-1,2-dioctadecanoylglycerol + Glycerol 3-phosphate -> CMP + proton + Phosphatidylglycerophosphate (dioctadecanoyl, n-C18:0) in the cytosol. Phosphatidylglycerol synthase (n-C18:0) (EC 2.7.8.5), encoded by ERR1022435.contigs.RAST.CDS.300 or ERR1022435.contigs.RAST.CDS.3747 or ERR1022435.contigs.RAST.CDS.1134.
- Water + Phosphatidylglycerophosphate (dioctadecanoyl, n-C18:0) -> Phosphatidylglycerol (dioctadecanoyl, n-C18:0) + hydrogenphosphate in the cytosol. phosphatidylglycerol phosphate phosphatase (n-C18:0) (EC 3.1.3.27), encoded by ERR1022435.contigs.RAST.CDS.751.
- CDP-1,2-dioctadecanoylglycerol + L-serine -> CMP + proton + phosphatidylserine (dioctadecanoyl, n-C18:0) in the cytosol. Phosphatidylserine syntase (n-C18:0) (EC 2.7.8.8), encoded by ERR1022435.contigs.RAST.CDS.3184.
- proton + phosphatidylserine (dioctadecanoyl, n-C18:0) -> Carbon dioxide + phosphatidylethanolamine (dioctadecanoyl, n-C18:0) in the cytosol. Phosphatidylserine decarboxylase (n-C18:0) (EC 4.1.1.65), encoded by ERR1022435.contigs.RAST.CDS.3185.
- 1-octadecanoyl-sn-glycerol 3-phosphate + Octadecanoyl-ACP (n-C18:0ACP) -> acyl carrier protein + 1,2-dioctadecanoyl-sn-glycerol 3-phosphate in the cytosol. 1-octadecanoyl-sn-glycerol 3-phosphate O-acyltransferase (n-C18:0) (EC 2.3.1.51), encoded by ERR1022435.contigs.RAST.CDS.3382 or ERR1022435.contigs.RAST.CDS.1752.
- 1-octadecanoyl-sn-glycerol 3-phosphate + Water -> Glycerol 3-phosphate + proton + octadecanoate (n-C18:0) in the cytosol. Lysophospholipase L1 (2-acylglycerophosphotidate, n-C18:0) (EC 3.1.1.5), encoded by ERR1022435.contigs.RAST.CDS.982 or ERR1022435.contigs.RAST.CDS.2506.
- Glycerol 3-phosphate + cis-octadec-11-enoyl-[acyl-carrier protein] (n-C18:1) -> 1-octadec-11-enoyl-sn-glycerol 3-phosphate + acyl carrier protein in the cytosol. glycerol-3-phosphate acyltransferase (C18:1) (EC 2.3.1.15), encoded by ERR1022435.contigs.RAST.CDS.3695 and ERR1022435.contigs.RAST.CDS.2141.
- 1-octadec-11-enoyl-sn-glycerol 3-phosphate + cis-octadec-11-enoyl-[acyl-carrier protein] (n-C18:1) -> acyl carrier protein + 1,2-dioctadec-11-enoyl-sn-glycerol 3-phosphate in the cytosol. 1-octadec-7-enoyl-sn-glycerol 3-phosphate O-acyltransferase (n-C18:1) (EC 2.3.1.51), encoded by ERR1022435.contigs.RAST.CDS.1752 or ERR1022435.contigs.RAST.CDS.3382.
- CTP + proton + 1,2-dioctadec-11-enoyl-sn-glycerol 3-phosphate -> CDP-1,2-dioctadec-11-enoylglycerol + Diphosphate in the cytosol. CDP-diacylglycerol synthetase (n-C18:1) (EC 2.7.7.41), encoded by ERR1022435.contigs.RAST.CDS.2078.
- CDP-1,2-dioctadec-11-enoylglycerol + Glycerol 3-phosphate -> CMP + proton + Phosphatidylglycerophosphate (dioctadec-11-enoyl, n-C18:1) in the cytosol. Phosphatidylglycerol synthase (n-C18:1) (EC 2.7.8.5), encoded by ERR1022435.contigs.RAST.CDS.1134 or ERR1022435.contigs.RAST.CDS.3747 or ERR1022435.contigs.RAST.CDS.300.
- Water + Phosphatidylglycerophosphate (dioctadec-11-enoyl, n-C18:1) -> Phosphatidylglycerol (dioctadec-11-enoyl, n-C18:1) + hydrogenphosphate in the cytosol. phosphatidylglycerol phosphate phosphatase (n-C18:1) (EC 3.1.3.27), encoded by ERR1022435.contigs.RAST.CDS.751.
- CDP-1,2-dioctadec-11-enoylglycerol + L-serine -> CMP + proton + phosphatidylserine (dioctadec-11-enoyl, n-C18:1) in the cytosol. Phosphatidylserine syntase (n-C18:1) (EC 2.7.8.8), encoded by ERR1022435.contigs.RAST.CDS.3184.
- proton + phosphatidylserine (dioctadec-11-enoyl, n-C18:1) -> Carbon dioxide + phosphatidylethanolamine (dioctadec-11-enoyl, n-C18:1) in the cytosol. Phosphatidylserine decarboxylase (n-C18:1) (EC 4.1.1.65), encoded by ERR1022435.contigs.RAST.CDS.3185.
- 1-octadec-11-enoyl-sn-glycerol 3-phosphate + Water -> Glycerol 3-phosphate + proton + octadecenoate (n-C18:1) in the cytosol. Lysophospholipase L1 (2-acylglycerophosphotidate, n-C18:1) (EC 3.1.1.5), encoded by ERR1022435.contigs.RAST.CDS.982 or ERR1022435.contigs.RAST.CDS.2506.
- fa4coa,Anteiso-C15:0 CoA Anteisopentadecanoyl-CoA + Glycerol 3-phosphate + proton -> 1-anteisopentadecanoyl-sn-glycerol 3-phosphate (12-methyl-tetradecanoyl, anteiso-C15) + Coenzyme A in the cytosol. anteisopentadecanoyl-glycerol-3-phosphate O-acyltransferase (EC 2.3.1.15), encoded by ERR1022435.contigs.RAST.CDS.3695 and ERR1022435.contigs.RAST.CDS.2141.
- 1-anteisopentadecanoyl-sn-glycerol 3-phosphate (12-methyl-tetradecanoyl, anteiso-C15) + fa4coa,Anteiso-C15:0 CoA Anteisopentadecanoyl-CoA -> Coenzyme A + proton + 1,2-dianteisopentadecanoyl-sn-glycerol 3-phosphate (12-methyl-tetradecanoyl, anteiso-C15) in the cytosol. anteisopentadecanoyl-1-acylglycerol-3-phosphate O-acyltransferase (EC 2.3.1.51), encoded by ERR1022435.contigs.RAST.CDS.1752 or ERR1022435.contigs.RAST.CDS.3382.
- CTP + proton + 1,2-dianteisopentadecanoyl-sn-glycerol 3-phosphate (12-methyl-tetradecanoyl, anteiso-C15) -> CDP-1,2-dianteisopentadecanoylglycerol (12-methyl-tetradecanoyl, anteiso-C15) + Diphosphate in the cytosol. anteisopentadecanoyl-phosphatidate cytidylyltransferase (EC 2.7.7.41), encoded by ERR1022435.contigs.RAST.CDS.2078.
- CDP-1,2-dianteisopentadecanoylglycerol (12-methyl-tetradecanoyl, anteiso-C15) + Glycerol 3-phosphate -> CMP + proton + Phosphatidylglycerophosphate (12-methyl-tetradecanoyl, anteiso-C15) in the cytosol. anteisopentadecanoyl-CDPdiacylglycerolsn-glycerol-3-phosphate 3-phosphatidyltransferase (EC 2.7.8.5), encoded by ERR1022435.contigs.RAST.CDS.3747 or ERR1022435.contigs.RAST.CDS.300 or ERR1022435.contigs.RAST.CDS.1134.
- Water + Phosphatidylglycerophosphate (12-methyl-tetradecanoyl, anteiso-C15) -> Phosphatidylglycerol (12-methyl-tetradecanoyl, anteiso-C15) + hydrogenphosphate in the cytosol. anteisopentadecanoyl-Phosphatidylglycerophosphate phosphohydrolase (EC 3.1.3.27), encoded by ERR1022435.contigs.RAST.CDS.751.
- CDP-1,2-dianteisopentadecanoylglycerol (12-methyl-tetradecanoyl, anteiso-C15) + L-serine -> CMP + proton + Phosphatidylserine (12-methyl-tetradecanoyl, anteiso-C15) in the cytosol. anteisopentadecanoyl-CDPdiacylglycerol-serine O-phosphatidyltransferase (EC 2.7.8.8), encoded by ERR1022435.contigs.RAST.CDS.3184.
- proton + Phosphatidylserine (12-methyl-tetradecanoyl, anteiso-C15) -> Carbon dioxide + Phosphatidylethanolamine (12-methyl-tetradecanoyl, anteiso-C15) in the cytosol. anteisopentadecanoyl-phosphatidylserine decarboxylase (EC 4.1.1.65), encoded by ERR1022435.contigs.RAST.CDS.3185.